One subsystem of KBase model GCF_000020145.1, a genome-scale metabolic model of Elusimicrobium minutum Pei191: 8 reactions and 7 genes.
The model file names no subsystems; reactions are grouped by the subsystem or pathway that their identifiers have in BiGG, VMH, KEGG or MetaCyc, so a group may be only a fragment of its pathway.

1. pyridoxine 5'-phosphate synthase, EC 2.6.99.2
   1-deoxy-D-xylulose5-phosphate + 3-Amino-2-oxopropyl phosphate -> 2 H2O + Phosphate + H+ + Pyridoxine phosphate  (cytosol)
   Genes: EMIN_RS06715

2. Pyridoxine 5-phosphate:oxygen oxidoreductase (deaminating), EC 1.4.3.5
   O2 + Pyridoxine phosphate -> Pyridoxal phosphate + H2O2  (cytosol)
   Genes: EMIN_RS07275

3. D-erythrose 4-phosphate:NAD+ oxidoreductase, EC 1.2.1.72
   H2O + NAD + D-Erythrose4-phosphate -> NADH + 2 H+ + 4-Phosphoerythronate  (cytosol)
   Genes: EMIN_RS03185

4. Pyridoxamine-5'-phosphate:oxygen oxidoreductase (deaminating), EC 1.4.3.5
   H2O + O2 + Pyridoxamine phosphate -> NH3 + Pyridoxal phosphate + H2O2  (cytosol)
   Genes: EMIN_RS07275

5. NAD-dependent threonine 4-phosphate dehydrogenase, EC 1.1.1.262
   NAD + 4-(Phosphonooxy)-threonine <-> NADH + H+ + 2-Amino-3-oxo-4-phosphonooxybutyrate  (cytosol)
   Genes: EMIN_RS07555

6. O-Phospho-4-hydroxy-L-threonine phospho-lyase (adding water), EC 4.2.3.1
   H2O + 4-(Phosphonooxy)-threonine -> Phosphate + 4-Hydroxy-L-threonine  (cytosol)
   Genes: EMIN_RS06255 and EMIN_RS04400

7. O-Phospho-4-hydroxy-L-threonine:2-oxoglutarate aminotransferase, EC 2.6.1.52
   2-Oxoglutarate + 4-(Phosphonooxy)-threonine <-> L-Glutamate + 2-Oxo-3-hydroxy-4-phosphobutanoate  (cytosol)
   Genes: EMIN_RS03660

8. Pyridoxal 5-phosphate synthase
   L-Glutamine + Glyceraldehyde3-phosphate + D-Ribulose5-phosphate -> 3 H2O + Phosphate + Pyridoxal phosphate + L-Glutamate + H+  (cytosol)

Subsystem: Vitamin B6 metabolism